A KEGG organism pathway
Organism: Francisella orientalis LADL 07-285A (Prokaryotes > Bacteria > other Gammaproteobacteria > Francisella)
Derived from the reference map by orthology, which does not show that the pathway is active here.

Reaction sequence 1:
(1) 5-Phospho-alpha-D-ribose 1-diphosphate + L-Glutamine => 5-Phosphoribosylamine. 5-Phosphoribosylamine + Diphosphate + L-Glutamate <=> L-Glutamine + 5-Phospho-alpha-D-ribose 1-diphosphate + H2O (R01072, EC 2.4.2.14). Catalysed by amidophosphoribosyltransferase: M973_09945.
(2) 5-Phosphoribosylamine => 5'-Phosphoribosylglycinamide. ATP + 5-Phosphoribosylamine + Glycine <=> ADP + Orthophosphate + 5'-Phosphoribosylglycinamide (R04144, EC 6.3.4.13). Catalysed by fusion protein PurCD: M973_02535.
(3) 5'-Phosphoribosylglycinamide => 5'-Phosphoribosyl-N-formylglycinamide. 10-Formyltetrahydrofolate + 5'-Phosphoribosylglycinamide <=> Tetrahydrofolate + 5'-Phosphoribosyl-N-formylglycinamide (R04325, EC 2.1.2.2). Catalysed by phosphoribosylglycinamide formyltransferase 1: M973_02540. Alternatively: Formate + ATP + 5'-Phosphoribosylglycinamide <=> ADP + Orthophosphate + 5'-Phosphoribosyl-N-formylglycinamide (R06974, EC 6.3.1.21). Catalysed by phosphoribosylglycinamide formyltransferase 2: purT (M973_00130).
(4) 5'-Phosphoribosyl-N-formylglycinamide => 2-(Formamido)-N1-(5'-phosphoribosyl)acetamidine. ATP + 5'-Phosphoribosyl-N-formylglycinamide + L-Glutamine + H2O <=> ADP + Orthophosphate + 2-(Formamido)-N1-(5'-phosphoribosyl)acetamidine + L-Glutamate (R04463, EC 6.3.5.3). Catalysed by phosphoribosylformylglycinamidine synthase: M973_09940.
(5) 2-(Formamido)-N1-(5'-phosphoribosyl)acetamidine => Aminoimidazole ribotide. ATP + 2-(Formamido)-N1-(5'-phosphoribosyl)acetamidine <=> ADP + Orthophosphate + Aminoimidazole ribotide (R04208, EC 6.3.3.1). Catalysed by phosphoribosylformylglycinamidine cyclo-ligase: M973_02530.
(6) Aminoimidazole ribotide => 5-Carboxyamino-1-(5-phospho-D-ribosyl)imidazole. ATP + Aminoimidazole ribotide + HCO3- <=> ADP + Orthophosphate + 5-Carboxyamino-1-(5-phospho-D-ribosyl)imidazole (R07404, EC 6.3.4.18). Catalysed by 5-(carboxyamino)imidazole ribonucleotide synthase: M973_02550.
(7) 5-Carboxyamino-1-(5-phospho-D-ribosyl)imidazole <=> 1-(5-Phospho-D-ribosyl)-5-amino-4-imidazolecarboxylate (R07405, EC 5.4.99.18). Catalysed by 5-(carboxyamino)imidazole ribonucleotide mutase: M973_02545.
(8) 1-(5-Phospho-D-ribosyl)-5-amino-4-imidazolecarboxylate <=> 1-(5'-Phosphoribosyl)-5-amino-4-(N-succinocarboxamide)-imidazole. ATP + 1-(5-Phospho-D-ribosyl)-5-amino-4-imidazolecarboxylate + L-Aspartate <=> ADP + Orthophosphate + 1-(5'-Phosphoribosyl)-5-amino-4-(N-succinocarboxamide)-imidazole (R04591, EC 6.3.2.6). Catalysed by fusion protein PurCD: M973_02535.
(9) 1-(5'-Phosphoribosyl)-5-amino-4-(N-succinocarboxamide)-imidazole <=> 1-(5'-Phosphoribosyl)-5-amino-4-imidazolecarboxamide. 1-(5'-Phosphoribosyl)-5-amino-4-(N-succinocarboxamide)-imidazole <=> Fumarate + 1-(5'-Phosphoribosyl)-5-amino-4-imidazolecarboxamide (R04559, EC 4.3.2.2). Catalysed by adenylosuccinate lyase: M973_09930.
(10) 1-(5'-Phosphoribosyl)-5-amino-4-imidazolecarboxamide => 1-(5'-Phosphoribosyl)-5-formamido-4-imidazolecarboxamide. 10-Formyltetrahydrofolate + 1-(5'-Phosphoribosyl)-5-amino-4-imidazolecarboxamide <=> Tetrahydrofolate + 1-(5'-Phosphoribosyl)-5-formamido-4-imidazolecarboxamide (R04560, EC 2.1.2.3). Catalysed by phosphoribosylaminoimidazolecarboxamide formyltransferase / IMP cyclohydrolase: purH (M973_01195).
(11) 1-(5'-Phosphoribosyl)-5-formamido-4-imidazolecarboxamide <=> IMP. IMP + H2O <=> 1-(5'-Phosphoribosyl)-5-formamido-4-imidazolecarboxamide (R01127, EC 3.5.4.10). Catalysed by phosphoribosylaminoimidazolecarboxamide formyltransferase / IMP cyclohydrolase: purH.

Reaction sequence 2:
(1) IMP => Xanthosine 5'-phosphate. IMP + NAD+ + H2O <=> Xanthosine 5'-phosphate + NADH + H+ (R01130, EC 1.1.1.205). Catalysed by IMP dehydrogenase: M973_03920.
(2) Xanthosine 5'-phosphate => GMP. ATP + Xanthosine 5'-phosphate + Ammonia <=> AMP + Diphosphate + GMP (R01230, EC 6.3.5.2). Catalysed by GMP synthase (glutamine-hydrolysing): guaA (M973_05645). Alternatively: ATP + Xanthosine 5'-phosphate + L-Glutamine + H2O <=> AMP + Diphosphate + GMP + L-Glutamate (R01231, EC 6.3.5.2). Catalysed by GMP synthase (glutamine-hydrolysing): guaA.
(3) GMP <=> GDP. ATP + GMP <=> ADP + GDP (R00332, EC 2.7.4.8). Catalysed by guanylate kinase: M973_04900.
(4) GDP <=> GTP. ATP + GDP <=> ADP + GTP (R00330, EC 2.7.4.6). Catalysed by nucleoside-diphosphate kinase: M973_01735.

Reaction sequence 3:
(1) IMP => N6-(1,2-Dicarboxyethyl)-AMP. GTP + IMP + L-Aspartate <=> GDP + Orthophosphate + N6-(1,2-Dicarboxyethyl)-AMP (R01135, EC 6.3.4.4). Catalysed by adenylosuccinate synthase: M973_01200.
(2) N6-(1,2-Dicarboxyethyl)-AMP => AMP. N6-(1,2-Dicarboxyethyl)-AMP <=> Fumarate + AMP (R01083, EC 4.3.2.2). Catalysed by adenylosuccinate lyase: M973_09930.
(3) AMP <=> ADP. ATP + AMP <=> 2 ADP (R00127, EC 2.7.4.3). Catalysed by adenylate kinase: M973_06370.
(4) ADP <=> ATP. ATP + NDP <=> ADP + Nucleoside triphosphate (R00331, EC 2.7.4.6). Catalysed by nucleoside-diphosphate kinase: M973_01735.

Reaction sequence 4:
(1) ADP => dADP. dADP + Thioredoxin disulfide + H2O <=> Thioredoxin + ADP (R02017, EC 1.17.4.1). Catalysed by ribonucleoside-diphosphate reductase alpha chain: M973_06155; ribonucleoside-diphosphate reductase beta chain: M973_06160.
(2) dADP <=> dATP. ATP + dADP <=> ADP + dATP (R01137, EC 2.7.4.6). Catalysed by nucleoside-diphosphate kinase: M973_01735.
(3) New starting compound: GDP => dGDP. dGDP + Thioredoxin disulfide + H2O <=> GDP + Thioredoxin (R02019, EC 1.17.4.1). Catalysed by ribonucleoside-diphosphate reductase alpha chain: M973_06155; ribonucleoside-diphosphate reductase beta chain: M973_06160.
(4) dGDP <=> dGTP. ATP + dGDP <=> ADP + dGTP (R01857, EC 2.7.4.6). Catalysed by nucleoside-diphosphate kinase: M973_01735.
(5) New starting compound: CDP => dCDP. dCDP + Thioredoxin disulfide + H2O <=> Thioredoxin + CDP (R02024, EC 1.17.4.1). Catalysed by ribonucleoside-diphosphate reductase alpha chain: M973_06155; ribonucleoside-diphosphate reductase beta chain: M973_06160.
(6) dCDP => dCTP. ATP + dCDP <=> ADP + dCTP (R02326, EC 2.7.4.6). Catalysed by nucleoside-diphosphate kinase: M973_01735.
(7) New starting compound: UDP => dUDP. dUDP + Thioredoxin disulfide + H2O <=> Thioredoxin + UDP (R02018, EC 1.17.4.1). Catalysed by ribonucleoside-diphosphate reductase alpha chain: M973_06155; ribonucleoside-diphosphate reductase beta chain: M973_06160.
(8) dUDP => dUTP. ATP + dUDP <=> ADP + dUTP (R02331, EC 2.7.4.6). Catalysed by nucleoside-diphosphate kinase: M973_01735.

Reaction sequence 5 (genes listed for only part of it):
(1) GMP => Guanosine. Reaction R01227. No gene is listed for this step.
(2) Guanosine <=> Guanine. Guanosine + Orthophosphate <=> Guanine + alpha-D-Ribose 1-phosphate (R02147, EC 2.4.2.1). Catalysed by purine-nucleoside phosphorylase: deoD (M973_03960); purine-nucleoside/S-methyl-5'-thioadenosine phosphorylase / adenosine deaminase: M973_06475.
(3) Guanine => Xanthine. Guanine + H2O <=> Xanthine + Ammonia (R01676, EC 3.5.4.3). Catalysed by guanine deaminase: M973_07990.
(4) Xanthine => Urate. Reaction R02103 or R02107. No gene is listed for this step.

Further reactions:
  Adenosine => Inosine. Adenosine + H2O <=> Inosine + Ammonia (R01560, EC 3.5.4.4). Catalysed by purine-nucleoside/S-methyl-5'-thioadenosine phosphorylase / adenosine deaminase: M973_06475.
  Inosine <=> Hypoxanthine. Inosine + Orthophosphate <=> Hypoxanthine + alpha-D-Ribose 1-phosphate (R01863, EC 2.4.2.1). Catalysed by purine-nucleoside phosphorylase: deoD; purine-nucleoside/S-methyl-5'-thioadenosine phosphorylase / adenosine deaminase: M973_06475.
  D-Ribose 5-phosphate => 5-Phospho-alpha-D-ribose 1-diphosphate. ATP + D-Ribose 5-phosphate <=> AMP + 5-Phospho-alpha-D-ribose 1-diphosphate (R01049, EC 2.7.6.1). Catalysed by ribose-phosphate pyrophosphokinase: M973_04540.
  1-(5'-Phosphoribosyl)-5-amino-4-imidazolecarboxamide <=> 5-Amino-4-imidazolecarboxyamide. 1-(5'-Phosphoribosyl)-5-amino-4-imidazolecarboxamide + Diphosphate <=> 5-Amino-4-imidazolecarboxyamide + 5-Phospho-alpha-D-ribose 1-diphosphate (R04378, EC 2.4.2.7). Catalysed by adenine phosphoribosyltransferase: M973_09555.
  Hypoxanthine => IMP. IMP + Diphosphate <=> Hypoxanthine + 5-Phospho-alpha-D-ribose 1-diphosphate (R01132, EC 2.4.2.8). Catalysed by hypoxanthine phosphoribosyltransferase: M973_01205.
  Adenine <=> Deoxyadenosine. Deoxyadenosine + Orthophosphate <=> Adenine + 2-Deoxy-D-ribose 1-phosphate (R02557, EC 2.4.2.1). Catalysed by purine-nucleoside phosphorylase: deoD.
  dAMP <=> dADP. ATP + dAMP <=> ADP + dADP (R01547, EC 2.7.4.3). Catalysed by adenylate kinase: M973_06370.
  Deoxyinosine <=> Hypoxanthine. Deoxyinosine + Orthophosphate <=> Hypoxanthine + 2-Deoxy-D-ribose 1-phosphate (R02748, EC 2.4.2.1). Catalysed by purine-nucleoside phosphorylase: deoD.
  AMP <=> Adenine. AMP + Diphosphate <=> Adenine + 5-Phospho-alpha-D-ribose 1-diphosphate (R00190, EC 2.4.2.7). Catalysed by adenine phosphoribosyltransferase: M973_09555.
  Adenosine <=> Adenine. Adenosine + Orthophosphate <=> Adenine + alpha-D-Ribose 1-phosphate (R01561, EC 2.4.2.1). Catalysed by purine-nucleoside phosphorylase: deoD; purine-nucleoside/S-methyl-5'-thioadenosine phosphorylase / adenosine deaminase: M973_06475.
  Xanthine => Xanthosine 5'-phosphate. Xanthosine 5'-phosphate + Diphosphate <=> Xanthine + 5-Phospho-alpha-D-ribose 1-diphosphate (R02142, EC 2.4.2.8). Catalysed by hypoxanthine phosphoribosyltransferase: M973_01205.
  Xanthosine <=> Xanthine. Xanthosine + Orthophosphate <=> Xanthine + alpha-D-Ribose 1-phosphate (R02297, EC 2.4.2.1). Catalysed by purine-nucleoside phosphorylase: deoD.
  P1,P4-Bis(5'-adenosyl)tetraphosphate => ADP. P1,P4-Bis(5'-adenosyl)tetraphosphate + H2O <=> 2 ADP (R00125, EC 3.6.1.41). Catalysed by bis(5'-nucleosyl)-tetraphosphatase (symmetrical): M973_03330.
  Guanine => GMP. GMP + Diphosphate <=> Guanine + 5-Phospho-alpha-D-ribose 1-diphosphate (R01229, EC 2.4.2.8). Catalysed by hypoxanthine phosphoribosyltransferase: M973_01205.
  dGTP => dGMP. dGTP + H2O <=> dGMP + Diphosphate (R01855, EC 3.6.1.-). Catalysed by XTP/dITP diphosphohydrolase: M973_08545.
  dGMP <=> dGDP. ATP + dGMP <=> ADP + dGDP (R02090, EC 2.7.4.8). Catalysed by guanylate kinase: M973_04900.
  N6-Succino-2-amino-2'-deoxyadenylate => dZMP. N6-Succino-2-amino-2'-deoxyadenylate <=> dZMP + Fumarate (R12851, EC 4.3.2.2). Catalysed by adenylosuccinate lyase: M973_09930.
  dZMP => dZDP. dZMP + ATP <=> dZDP + ADP (R12852, EC 2.7.4.8). Catalysed by guanylate kinase: M973_04900.
  dZDP => dZTP. dZDP + ATP <=> dZTP + ADP (R12853, EC 2.7.4.6). Catalysed by nucleoside-diphosphate kinase: M973_01735.
  Deoxyguanosine <=> Guanine. Deoxyguanosine + Orthophosphate <=> Guanine + 2-Deoxy-D-ribose 1-phosphate (R01969, EC 2.4.2.1). Catalysed by purine-nucleoside phosphorylase: deoD.
  dGTP => Deoxyguanosine. dGTP + H2O <=> Deoxyguanosine + Triphosphate (R01856, EC 3.1.5.1). Catalysed by dGTPase: M973_03695.
  GTP => Guanosine 3'-diphosphate 5'-triphosphate. ATP + GTP <=> AMP + Guanosine 3'-diphosphate 5'-triphosphate (R00429, EC 2.7.6.5). Catalysed by GTP diphosphokinase / guanosine-3',5'-bis(diphosphate) 3'-diphosphatase: M973_06865.
  Guanosine 3'-diphosphate 5'-triphosphate <=> Guanosine 3',5'-bis(diphosphate). Guanosine 3'-diphosphate 5'-triphosphate + H2O <=> Guanosine 3',5'-bis(diphosphate) + Orthophosphate (R03409, EC 3.6.1.11, 3.6.1.40). Catalysed by exopolyphosphatase / guanosine-5'-triphosphate,3'-diphosphate pyrophosphatase: M973_08100.
  Guanosine 3',5'-bis(diphosphate) <=> GDP. Guanosine 3',5'-bis(diphosphate) + H2O <=> GDP + Diphosphate (R00336, EC 3.1.7.2). Catalysed by GTP diphosphokinase / guanosine-3',5'-bis(diphosphate) 3'-diphosphatase: M973_06865.
  IDP <=> ITP. ATP + IDP <=> ADP + ITP (R00722, EC 2.7.4.6). Catalysed by nucleoside-diphosphate kinase: M973_01735.
  ITP => IMP. ITP + H2O <=> IMP + Diphosphate (R00720, EC 3.6.1.66). Catalysed by XTP/dITP diphosphohydrolase: M973_08545.
  alpha-D-Ribose 1-phosphate <=> D-Ribose 5-phosphate (R01057, EC 5.4.2.2, 5.4.2.7). Catalysed by phosphoglucomutase: M973_03035; phosphopentomutase: M973_09380.
  XTP => Xanthosine 5'-phosphate. XTP + H2O <=> Xanthosine 5'-phosphate + Diphosphate (R02720, EC 3.6.1.66). Catalysed by XTP/dITP diphosphohydrolase: M973_08545.
  dIDP <=> dITP. ATP + dIDP <=> ADP + dITP (R03530, EC 2.7.4.6). Catalysed by nucleoside-diphosphate kinase: M973_01735.
  dITP => 2'-Deoxyinosine 5'-phosphate. dITP + H2O <=> 2'-Deoxyinosine 5'-phosphate + Diphosphate (R03531, EC 3.6.1.66). Catalysed by XTP/dITP diphosphohydrolase: M973_08545.

This pathway is Purine metabolism - Francisella orientalis LADL 07-285A.
KEGG pathway fnl00230
Class: Metabolism > Nucleotide metabolism

Modules complete in this genome:
  De novo purine biosynthesis, PRPP + glutamine => IMP (M00048)
  Adenine ribonucleotide biosynthesis, IMP => ADP,ATP (M00049)
  Guanine ribonucleotide biosynthesis, IMP => GDP,GTP (M00050)
  Deoxyribonucleotide biosynthesis, ADP/GDP/CDP/UDP => dATP/dGTP/dCTP/dUTP (M00053)
  PRPP biosynthesis, ribose-5P => PRPP (M00005)
